Oxidative Phosphorylation in an organism or community that the file does not name
Subsystem of R_bromii (behzadk/ParaGEM), a genome-scale metabolic model of an organism or community that the file does not name. It holds 3 reactions and 3 genes.
The model file names no subsystems; reactions are grouped by the subsystem or pathway that their identifiers have in BiGG, VMH, KEGG or MetaCyc, so a group may be only a fragment of its pathway.

reaction | equation | compartment | EC | gene rule | PMID
CA2abc: Calcium transport via ABC system | ATP [cytosol] + H2O [cytosol] + Calcium [extracellular space] → ADP [cytosol] + Calcium [cytosol] + H+ [cytosol] + Phosphate [cytosol] | several | 3.6.3.8 | ATCC27255_00559 | -
NO3R1: Nitrate reductase (Ubiquinol-8) | 2 H+ [cytosol] + Nitrate [cytosol] + Ubiquinol-8 [cytosol] → H2O [cytosol] + Nitrite [cytosol] + Ubiquinone-8 [cytosol] + 2 H+ [extracellular space] | several | - | - | -
TRDR: Thioredoxin reductase (NADPH) | H+ + NADPH + Oxidized thioredoxin → NADP+ + Reduced thioredoxin | cytosol | 1.8.1.9 | ATCC27255_01016 or ATCC27255_01826 | -